Glycerophospholipid metabolism in Salmonella enterica subsp enterica serovar Agona str 73 H 09 (part 2 of 2)
Subsystem of AGORA2 Salmonella enterica subsp enterica serovar Agona str 73 H 09, a genome-scale metabolic model of Salmonella enterica subsp enterica serovar Agona str 73 H 09, version 2.01. It holds 206 reactions and 69 genes.

105. anteisoheptadecanoyl-phosphatidylserine decarboxylase, EC 4.1.1.65
   H+ + Phosphatidylserine (14-methyl-hexadecanoyl, anteiso-C17) => CO2 + Phosphatidylethanolamine (14-methyl-hexadecanoyl, anteiso-C17)  (cytosol)
   Genes: SA73_RS13065

106. isotetradecanoyl-glycerol-3-phosphate O-acyltransferase, EC 2.3.1.15
   Glycerol 3-phosphate + H+ + fa1coa,Iso-C14:0 CoA Isotetradecanoyl-CoA => 1-isotetradecanoyl-sn-glycerol 3-phosphate (12-methyl-tridecanoyl, iso-C14) + CoA  (cytosol)
   Genes: (SA73_RS20615 or WP_001272784.1) or (SA73_RS22305 and SA73_RS25825)

107. isotetradecanoyl-1-acylglycerol-3-phosphate O-acyltransferase, EC 2.3.1.51
   1-isotetradecanoyl-sn-glycerol 3-phosphate (12-methyl-tridecanoyl, iso-C14) + fa1coa,Iso-C14:0 CoA Isotetradecanoyl-CoA => CoA + H+ + 1,2-diisotetradecanoyl-sn-glycerol 3-phosphate (12-methyl-tridecanoyl, iso-C14)  (cytosol)
   Genes: WP_000965730.1 or WP_010835121.1 or SA73_RS09590

108. isotetradecanoyl-phosphatidate cytidylyltransferase, EC 2.7.7.41
   CTP + H+ + 1,2-diisotetradecanoyl-sn-glycerol 3-phosphate (12-methyl-tridecanoyl, iso-C14) => CDP-1,2-diisotetradecanoylglycerol (12-methyl-tridecanoyl, iso-C14) + Diphosphate  (cytosol)
   Genes: SA73_RS26515 or WP_000922422.1

109. isotetradecanoyl-CDPdiacylglycerolsn-glycerol-3-phosphate 3-phosphatidyltransferase, EC 2.7.8.5
   CDP-1,2-diisotetradecanoylglycerol (12-methyl-tridecanoyl, iso-C14) + Glycerol 3-phosphate => CMP + H+ + Phosphatidylglycerophosphate (12-methyltridecanoyl, iso-C14)  (cytosol)
   Genes: SA73_RS16865 or WP_001160192.1

110. isotetradecanoyl-Phosphatidylglycerophosphate phosphohydrolase, EC 3.1.3.27
   H2O + Phosphatidylglycerophosphate (12-methyltridecanoyl, iso-C14) => Phosphatidylglycerol (12-methyltridecanoyl, iso-C14) + phosphate  (cytosol)
   Genes: (WP_000154063.1 or SA73_RS10890) or (SA73_RS18080 or WP_000948651.1)

111. isotetradecanoyl-CDPdiacylglycerol-serine O-phosphatidyltransferase, EC 2.7.8.8
   CDP-1,2-diisotetradecanoylglycerol (12-methyl-tridecanoyl, iso-C14) + L-serine => CMP + H+ + Phosphatidylserine (12-methyl-tridecanoyl, iso-C14)  (cytosol)
   Genes: SA73_RS16580

112. isotetradecanoyl-phosphatidylserine decarboxylase, EC 4.1.1.65
   H+ + Phosphatidylserine (12-methyl-tridecanoyl, iso-C14) => CO2 + Phosphatidylethanolamine (12-methyl-tridecanoyl, iso-C14)  (cytosol)
   Genes: SA73_RS13065

113. isopentadecanoyl-glycerol-3-phosphate O-acyltransferase, EC 2.3.1.15
   Glycerol 3-phosphate + H+ + fa3coa,Iso-C15:0 CoA Isopentadecanoyl-CoA => 1-isopentadecanoyl-sn-glycerol 3-phosphate (13-methyl-tetradecanoyl, iso-C15) + CoA  (cytosol)
   Genes: (SA73_RS20615 or WP_001272784.1) or (SA73_RS22305 and SA73_RS25825)

114. isopentadecanoyl-1-acylglycerol-3-phosphate O-acyltransferase, EC 2.3.1.51
   1-isopentadecanoyl-sn-glycerol 3-phosphate (13-methyl-tetradecanoyl, iso-C15) + fa3coa,Iso-C15:0 CoA Isopentadecanoyl-CoA => CoA + H+ + 1,2-diisopentadecanoyl-sn-glycerol 3-phosphate (13-methyl-tetradecanoyl, iso-C15)  (cytosol)
   Genes: WP_010835121.1 or WP_000965730.1 or SA73_RS09590

115. isopentadecanoyl-phosphatidate cytidylyltransferase, EC 2.7.7.41
   CTP + H+ + 1,2-diisopentadecanoyl-sn-glycerol 3-phosphate (13-methyl-tetradecanoyl, iso-C15) => CDP-1,2-diisopentadecanoylglycerol (13-methyl-tetradecanoyl, iso-C15) + Diphosphate  (cytosol)
   Genes: WP_000922422.1 or SA73_RS26515

116. isopentadecanoyl-CDPdiacylglycerolsn-glycerol-3-phosphate 3-phosphatidyltransferase, EC 2.7.8.5
   CDP-1,2-diisopentadecanoylglycerol (13-methyl-tetradecanoyl, iso-C15) + Glycerol 3-phosphate => CMP + H+ + Phosphatidylglycerophosphate (13-methyltetradecanoyl, iso-C15)  (cytosol)
   Genes: WP_001160192.1 or SA73_RS16865

117. isopentadecanoyl-Phosphatidylglycerophosphate phosphohydrolase, EC 3.1.3.27
   H2O + Phosphatidylglycerophosphate (13-methyltetradecanoyl, iso-C15) => Phosphatidylglycerol (13-methyltetradecanoyl, iso-C15) + phosphate  (cytosol)
   Genes: (SA73_RS10890 or WP_000154063.1) or (SA73_RS18080 or WP_000948651.1)

118. isopentadecanoyl-CDPdiacylglycerol-serine O-phosphatidyltransferase, EC 2.7.8.8
   CDP-1,2-diisopentadecanoylglycerol (13-methyl-tetradecanoyl, iso-C15) + L-serine => CMP + H+ + Phosphatidylserine (13-methyl-tetradecanoyl, iso-C15)  (cytosol)
   Genes: SA73_RS16580

119. isopentadecanoyl-phosphatidylserine decarboxylase, EC 4.1.1.65
   H+ + Phosphatidylserine (13-methyl-tetradecanoyl, iso-C15) => CO2 + Phosphatidylethanolamine (13-methyl-tetradecanoyl, iso-C15)  (cytosol)
   Genes: SA73_RS13065

120. isohexadecanoyl-glycerol-3-phosphate O-acyltransferase, EC 2.3.1.15
   Glycerol 3-phosphate + H+ + fa6coa,Iso-C16:0 CoA Isohexadecanoyl-CoA => 1-isohexadecanoyl-sn-glycerol 3-phosphate (14-methyl-pentadecanoyl, iso-C16) + CoA  (cytosol)
   Genes: (WP_001272784.1 or SA73_RS20615) or (SA73_RS25825 and SA73_RS22305)

121. isohexadecanoyl-1-acylglycerol-3-phosphate O-acyltransferase, EC 2.3.1.51
   1-isohexadecanoyl-sn-glycerol 3-phosphate (14-methyl-pentadecanoyl, iso-C16) + fa6coa,Iso-C16:0 CoA Isohexadecanoyl-CoA => CoA + H+ + 1,2-diisohexadecanoyl-sn-glycerol 3-phosphate (14-methyl-pentadecanoyl, iso-C16)  (cytosol)
   Genes: WP_010835121.1 or WP_000965730.1 or SA73_RS09590

122. isohexadecanoyl-phosphatidate cytidylyltransferase, EC 2.7.7.41
   CTP + H+ + 1,2-diisohexadecanoyl-sn-glycerol 3-phosphate (14-methyl-pentadecanoyl, iso-C16) => CDP-1,2-diisohexadecanoylglycerol (14-methyl-pentadecanoyl, iso-C16) + Diphosphate  (cytosol)
   Genes: WP_000922422.1 or SA73_RS26515

123. isohexadecanoyl-CDPdiacylglycerolsn-glycerol-3-phosphate 3-phosphatidyltransferase, EC 2.7.8.5
   CDP-1,2-diisohexadecanoylglycerol (14-methyl-pentadecanoyl, iso-C16) + Glycerol 3-phosphate => CMP + H+ + Phosphatidylglycerophosphate (14-methylpentadecanoyl, iso-C16)  (cytosol)
   Genes: WP_001160192.1 or SA73_RS16865

124. isohexadecanoyl-Phosphatidylglycerophosphate phosphohydrolase, EC 3.1.3.27
   H2O + Phosphatidylglycerophosphate (14-methylpentadecanoyl, iso-C16) => Phosphatidylglycerol (14-methylpentadecanoyl, iso-C16) + phosphate  (cytosol)
   Genes: (SA73_RS10890 or WP_000154063.1) or (SA73_RS18080 or WP_000948651.1)

125. isohexadecanoyl-CDPdiacylglycerol-serine O-phosphatidyltransferase, EC 2.7.8.8
   CDP-1,2-diisohexadecanoylglycerol (14-methyl-pentadecanoyl, iso-C16) + L-serine => CMP + H+ + Phosphatidylserine (14-methyl-pentadecanoyl, iso-C16)  (cytosol)
   Genes: SA73_RS16580

126. isohexadecanoyl-phosphatidylserine decarboxylase, EC 4.1.1.65
   H+ + Phosphatidylserine (14-methyl-pentadecanoyl, iso-C16) => CO2 + Phosphatidylethanolamine (14-methyl-pentadecanoyl, iso-C16)  (cytosol)
   Genes: SA73_RS13065

127. isoheptadecanoyl-glycerol-3-phosphate O-acyltransferase, EC 2.3.1.15
   Glycerol 3-phosphate + fa11coa, Iso-C17:0 CoA Isoheptadecanoyl-CoA => 1-isoheptadecanoyl-sn-glycerol 3-phosphate (15-methyl-hexadecanoyl, iso-C17) + CoA  (cytosol)
   Genes: (WP_001272784.1 or SA73_RS20615) or (SA73_RS25825 and SA73_RS22305)

128. isoheptadecanoyl-1-acylglycerol-3-phosphate O-acyltransferase, EC 2.3.1.51
   1-isoheptadecanoyl-sn-glycerol 3-phosphate (15-methyl-hexadecanoyl, iso-C17) + fa11coa, Iso-C17:0 CoA Isoheptadecanoyl-CoA => CoA + 1,2-diisoheptadecanoyl-sn-glycerol 3-phosphate (15-methyl-hexadecanoyl, iso-C17)  (cytosol)
   Genes: SA73_RS09590 or WP_010835121.1 or WP_000965730.1

129. isoheptadecanoyl-phosphatidate cytidylyltransferase, EC 2.7.7.41
   CTP + H+ + 1,2-diisoheptadecanoyl-sn-glycerol 3-phosphate (15-methyl-hexadecanoyl, iso-C17) => CDP-1,2-diisoheptadecanoylglycerol (15-methyl-hexadecanoyl, iso-C17) + Diphosphate  (cytosol)
   Genes: SA73_RS26515 or WP_000922422.1

130. isoheptadecanoyl-CDPdiacylglycerolsn-glycerol-3-phosphate 3-phosphatidyltransferase, EC 2.7.8.5
   CDP-1,2-diisoheptadecanoylglycerol (15-methyl-hexadecanoyl, iso-C17) + Glycerol 3-phosphate => CMP + H+ + Phosphatidylglycerophosphate (15-methyl-hexadecanoyl, iso-C17)  (cytosol)
   Genes: WP_001160192.1 or SA73_RS16865

131. isoheptadecanoyl-Phosphatidylglycerophosphate phosphohydrolase, EC 3.1.3.27
   H2O + Phosphatidylglycerophosphate (15-methyl-hexadecanoyl, iso-C17) => Phosphatidylglycerol (15-methyl-hexadecanoyl, iso-C17) + phosphate  (cytosol)
   Genes: (SA73_RS10890 or WP_000154063.1) or (WP_000948651.1 or SA73_RS18080)

132. isoheptadecanoyl-CDPdiacylglycerol-serine O-phosphatidyltransferase, EC 2.7.8.8
   CDP-1,2-diisoheptadecanoylglycerol (15-methyl-hexadecanoyl, iso-C17) + L-serine => CMP + H+ + Phosphatidylserine (15-methyl-hexadecanoyl, iso-C17)  (cytosol)
   Genes: SA73_RS16580

133. isoheptadecanoyl-phosphatidylserine decarboxylase, EC 4.1.1.65
   H+ + Phosphatidylserine (15-methyl-hexadecanoyl, iso-C17) => CO2 + Phosphatidylethanolamine (15-methyl-hexadecanoyl, iso-C17)  (cytosol)
   Genes: SA73_RS13065

134. Glycerol-3-Phosphate Dehydrogenase (NAD), EC 1.1.1.94
   Glycerol 3-phosphate + NAD+ <=> Dihydroxyacetone phosphate + H+ + NADH  (cytosol)
   Genes: SA73_RS14395 or SA73_RS14395

135. Alkaline Phosphatase, EC 3.1.3.1
   Dihydroxyacetone phosphate + H2O => glycerone + phosphate  (cytosol)
   Genes: WP_000217910.1 or WP_000985574.1

136. Acyl-CoA:glycerone-phosphate O-acyltransferase
   Acyl coenzyme A + Dihydroxyacetone phosphate <=> 1-acylglycerone 3-phosphate(2-) + CoA + H+  (cytosol)
   Genes: SA73_RS25860 or WP_001122767.1

137. glycerol-3-phosphate dehydrogenase (NADP), EC 1.1.1.94
   Glycerol 3-phosphate + NADP+ => Dihydroxyacetone phosphate + H+ + NADPH  (cytosol)
   Genes: SA73_RS14395 or SA73_RS14395

138. glycerol-3-phosphate dehydrogenase (ubiquinone-8), EC 1.1.99.5
   Glycerol 3-phosphate + Ubiquinone-8 => Dihydroxyacetone phosphate + Ubiquinol-8  (cytosol)
   Genes: WP_000448178.1

139. glycerol-3-phosphate dehydrogenase (menaquinone-8), EC 1.1.99.5
   Glycerol 3-phosphate + Menaquinone 8 => Dihydroxyacetone phosphate + Menaquinol 8  (cytosol)
   Genes: SA73_RS12920 or (SA73_RS19455 and (SA73_RS19450 or WP_000667161.1))

140. glycerol-3-phosphate dehydrogenase (demethylmenaquinone-8), EC 1.1.99.5
   2-Demethylmenaquinone 8 + Glycerol 3-phosphate => 2-Demethylmenaquinol 8 + Dihydroxyacetone phosphate  (cytosol)
   Genes: SA73_RS12920 or (SA73_RS19455 and (SA73_RS19450 or WP_000667161.1))

141. glycerol 3 phosphate dehydrogenase FAD irreversible
   FAD + Glycerol 3-phosphate => Dihydroxyacetone phosphate + FADH2  (cytosol)
   Genes: (WP_000667161.1 or SA73_RS19450) or SA73_RS12920 or SA73_RS19455 or WP_000448178.1

142. Phosphatidylserine syntase (n-C14:0), EC 2.7.8.8
   CDP-1,2-ditetradecanoylglycerol + L-serine => CMP + H+ + phosphatidylserine (ditetradecanoyl, n-C14:0)  (cytosol)
   Genes: SA73_RS16580

143. Phosphatidylserine decarboxylase (n-C14:0), EC 4.1.1.65
   H+ + phosphatidylserine (ditetradecanoyl, n-C14:0) => CO2 + phosphatidylethanolamine (ditetradecanoyl, n-C14:0)  (cytosol)
   Genes: SA73_RS13065

144. N-Acyl-L-amino-acid amidohydrolase
   N-Acyl-L-amino acid + H2O <=> R total + H+ + L-2-Amino acid  (cytosol)
   Genes: WP_001277822.1

145. CDP-choline:1-alkyl-2-acetylglycerol cholinephosphotransferase
   1-Alkyl-2-acetyl-sn-glycerol + CDPcholine <=> 2-Acetyl-1-alkyl-sn-glycero-3-phosphocholine + CMP + H+  (cytosol)
   Genes: WP_000052221.1

146. 6-carboxyhexanoate-CoA ligase, EC 6.2.1.14
   ATP + CoA + Pimelate => AMP + Pimeloyl-CoA + Diphosphate  (cytosol)

147. diacylglycerol kinase (n-C12:0), EC 2.7.1.107
   1,2-Diacyl-sn-glycerol (didodecanoyl, n-C12:0) + ATP => ADP + H+ + 1,2-didodecanoyl-sn-glycerol 3-phosphate  (cytosol)
   Genes: SA73_RS20610 or WP_000002900.1

148. diacylglycerol kinase (n-C14:0), EC 2.7.1.107
   1,2-Diacyl-sn-glycerol (ditetradecanoyl, n-C14:0) + ATP => ADP + H+ + 1,2-ditetradecanoyl-sn-glycerol 3-phosphate  (cytosol)
   Genes: WP_000002900.1 or SA73_RS20610

149. diacylglycerol kinase (n-C14:1), EC 2.7.1.107
   1,2-Diacyl-sn-glycerol (ditetradec-7-enoyl, n-C14:1) + ATP => ADP + H+ + 1,2-ditetradec-7-enoyl-sn-glycerol 3-phosphate  (cytosol)
   Genes: SA73_RS20610 or WP_000002900.1

150. diacylglycerol kinase (n-C16:0), EC 2.7.1.107
   1,2-Diacyl-sn-glycerol (dihexadecanoyl, n-C16:0) + ATP => ADP + H+ + 1,2-dihexadecanoyl-sn-glycerol 3-phosphate  (cytosol)
   Genes: SA73_RS20610 or WP_000002900.1

151. diacylglycerol kinase (n-C16:1), EC 2.7.1.107
   1,2-Diacyl-sn-glycerol (dihexadec-9-enoyl, n-C16:1) + ATP => ADP + H+ + 1,2-dihexadec-9-enoyl-sn-glycerol 3-phosphate  (cytosol)
   Genes: SA73_RS20610 or WP_000002900.1

152. diacylglycerol kinase (n-C18:0), EC 2.7.1.107
   1,2-Diacyl-sn-glycerol (dioctadecanoyl, n-C18:0) + ATP => ADP + H+ + 1,2-dioctadecanoyl-sn-glycerol 3-phosphate  (cytosol)
   Genes: WP_000002900.1 or SA73_RS20610

153. diacylglycerol kinase (n-C18:1), EC 2.7.1.107
   1,2-Diacyl-sn-glycerol (dioctadec-11-enoyl, n-C18:1) + ATP => ADP + H+ + 1,2-dioctadec-11-enoyl-sn-glycerol 3-phosphate  (cytosol)
   Genes: WP_000002900.1 or SA73_RS20610

154. Ethanolamine-Phosphate Cytidylyltransferase, EC 2.7.7.14
   (2-Aminoethyl)phosphonate + CTP + H+ => CMP-2-aminoethylphosphonate + Diphosphate  (cytosol)
   Genes: SA73_RS09835

155. Glycerophosphodiester Phosphodiesterase (Glycerophosphocholine), EC 3.1.4.2, 3.1.4.46
   sn-Glycero-3-phosphocholine + H2O => Choline + Glycerol 3-phosphate + H+  (cytosol)
   Genes: (SA73_RS12790 or WP_000858952.1 or WP_000073548.1) or SA73_RS19465

156. Choline dehydrogenase (NADP)
   Choline + NADP+ <=> betaine aldehyde + H+ + NADPH  (cytosol)
   Genes: WP_000152567.1 or WP_000864936.1 or SA73_RS18805 or SA73_RS26665 or SA73_RS17890

157. Phosphatidylcholine:Sterol O-Acyltransferase, EC 2.3.1.43
   cholesterol + Phosphatidylcholine => lysophosphatidylcholine + cholesterol ester  (cytosol)
   Genes: WP_000118931.1 or SA73_RS25995

158. Lysolecithin 2,3-acylmutase
   2-Acyl-Sn-Glycero-3-Phosphocholine <=> lysophosphatidylcholine  (cytosol)
   Genes: SA73_RS15405 or WP_000071169.1

159. anteisoheptadecanoyl-Diacylglycerol kinase, EC 2.7.1.107
   1,2-Dianteisoheptadecanoyl-sn-glycerol + ATP => ADP + H+ + 1,2-dianteisoheptadecanoyl-sn-glycerol 3-phosphate (14-methyl-hexadecanoyl, anteiso-C17)  (cytosol)
   Genes: WP_000002900.1 or SA73_RS20610

160. anteisopentadecanoyl-Diacylglycerol kinase, EC 2.7.1.107
   1,2-Dianteisopentadecanoyl-sn-glycerol + ATP => ADP + H+ + 1,2-dianteisopentadecanoyl-sn-glycerol 3-phosphate (12-methyl-tetradecanoyl, anteiso-C15)  (cytosol)
   Genes: WP_000002900.1 or SA73_RS20610

161. isoheptadecanoyl-Diacylglycerol kinase, EC 2.7.1.107
   1,2-Diisoheptadecanoyl-sn-glycerol + ATP => ADP + H+ + 1,2-diisoheptadecanoyl-sn-glycerol 3-phosphate (15-methyl-hexadecanoyl, iso-C17)  (cytosol)
   Genes: WP_000002900.1 or SA73_RS20610

162. isohexadecanoyl-Diacylglycerol kinase, EC 2.7.1.107
   1,2-Diisohexadecanoyl-sn-glycerol + ATP => ADP + H+ + 1,2-diisohexadecanoyl-sn-glycerol 3-phosphate (14-methyl-pentadecanoyl, iso-C16)  (cytosol)
   Genes: WP_000002900.1 or SA73_RS20610

163. isopentadecanoyl-Diacylglycerol kinase, EC 2.7.1.107
   1,2-Diisopentadecanoyl-sn-glycerol + ATP => ADP + H+ + 1,2-diisopentadecanoyl-sn-glycerol 3-phosphate (13-methyl-tetradecanoyl, iso-C15)  (cytosol)
   Genes: SA73_RS20610 or WP_000002900.1

164. isotetradecanoyl-Diacylglycerol kinase, EC 2.7.1.107
   1,2-Diisotetradecanoyl-sn-glycerol + ATP => ADP + H+ + 1,2-diisotetradecanoyl-sn-glycerol 3-phosphate (12-methyl-tridecanoyl, iso-C14)  (cytosol)
   Genes: WP_000002900.1 or SA73_RS20610

165. Lysophospholipase L1 (2-acylglycerophosphoethanolamine, n-C12:0), EC 3.1.1.5
   1-Acyl-sn-glycero-3-phosphoethanolamine (n-C12:0) + H2O => laurate + sn-Glycero-3-phosphoethanolamine + H+  (cytosol)
   Genes: WP_000487685.1 or SA73_RS25160

166. Glycerophosphodiester phosphodiesterase (Glycerophosphoethanolamine), EC 3.1.4.46
   sn-Glycero-3-phosphoethanolamine + H2O => Ethanolamine + Glycerol 3-phosphate + H+  (cytosol)
   Genes: (WP_000073548.1 or WP_000858952.1 or SA73_RS12790) or SA73_RS19465

167. Lysophospholipase L1 (2-acylglycerophosphoethanolamine, n-C14:0), EC 3.1.1.5
   1-Acyl-sn-glycero-3-phosphoethanolamine (n-C14:0) + H2O => sn-Glycero-3-phosphoethanolamine + H+ + tetradecanoate (n-C14:0)  (cytosol)
   Genes: SA73_RS25160 or WP_000487685.1

168. Lysophospholipase L1 (2-acylglycerophosphoethanolamine, n-C14:1), EC 3.1.1.5
   1-Acyl-sn-glycero-3-phosphoethanolamine (n-C14:1) + H2O => sn-Glycero-3-phosphoethanolamine + H+ + tetradecenoate (n-C14:1)  (cytosol)
   Genes: SA73_RS25160 or WP_000487685.1

169. Lysophospholipase L1 (2-acylglycerophosphoethanolamine, n-C16:0), EC 3.1.1.5
   1-Acyl-sn-glycero-3-phosphoethanolamine (n-C16:0) + H2O => sn-Glycero-3-phosphoethanolamine + H+ + Hexadecanoate (n-C16:0)  (cytosol)
   Genes: WP_000487685.1 or SA73_RS25160

170. Lysophospholipase L1 (2-acylglycerophosphoethanolamine, n-C16:1), EC 3.1.1.5
   1-Acyl-sn-glycero-3-phosphoethanolamine (n-C16:1) + H2O => sn-Glycero-3-phosphoethanolamine + H+ + Hexadecenoate (n-C16:1)  (cytosol)
   Genes: SA73_RS25160 or WP_000487685.1

171. Lysophospholipase L1 (2-acylglycerophosphoethanolamine, n-C18:0), EC 3.1.1.5
   1-Acyl-sn-glycero-3-phosphoethanolamine (n-C18:0) + H2O => sn-Glycero-3-phosphoethanolamine + H+ + octadecanoate (n-C18:0)  (cytosol)
   Genes: WP_000487685.1 or SA73_RS25160

172. Lysophospholipase L1 (2-acylglycerophosphoethanolamine, n-C18:1), EC 3.1.1.5
   1-Acyl-sn-glycero-3-phosphoethanolamine (n-C18:1) + H2O => sn-Glycero-3-phosphoethanolamine + H+ + octadecenoate (n-C18:1)  (cytosol)
   Genes: SA73_RS25160 or WP_000487685.1

173. Lysophospholipase L1 (2-acylglycerophosphoglycerol, n-C12:0), EC 3.1.1.5
   1-Acyl-sn-glycero-3-phosphoglycerol (n-C12:0) + H2O => laurate + Glycerophosphoglycerol + H+  (cytosol)
   Genes: WP_000487685.1 or SA73_RS25160

174. Glycerophosphodiester phosphodiesterase (Glycerophosphoglycerol), EC 3.1.4.46
   Glycerophosphoglycerol + H2O => Glycerol 3-phosphate + Glycerol + H+  (cytosol)
   Genes: (WP_000858952.1 or WP_000073548.1 or SA73_RS12790) or SA73_RS19465

175. Lysophospholipase L1 (2-acylglycerophosphoglycerol, n-C14:0), EC 3.1.1.5
   1-Acyl-sn-glycero-3-phosphoglycerol (n-C14:0) + H2O => Glycerophosphoglycerol + H+ + tetradecanoate (n-C14:0)  (cytosol)
   Genes: SA73_RS25160 or WP_000487685.1

176. Lysophospholipase L1 (2-acylglycerophosphoglycerol, n-C14:1), EC 3.1.1.5
   1-Acyl-sn-glycero-3-phosphoglycerol (n-C14:1) + H2O => Glycerophosphoglycerol + H+ + tetradecenoate (n-C14:1)  (cytosol)
   Genes: WP_000487685.1 or SA73_RS25160

177. Lysophospholipase L1 (2-acylglycerophosphoglycerol, n-C16:0), EC 3.1.1.5
   1-Acyl-sn-glycero-3-phosphoglycerol (n-C16:0) + H2O => Glycerophosphoglycerol + H+ + Hexadecanoate (n-C16:0)  (cytosol)
   Genes: WP_000487685.1 or SA73_RS25160

178. Lysophospholipase L1 (2-acylglycerophosphoglycerol, n-C16:1), EC 3.1.1.5
   1-Acyl-sn-glycero-3-phosphoglycerol (n-C16:1) + H2O => Glycerophosphoglycerol + H+ + Hexadecenoate (n-C16:1)  (cytosol)
   Genes: SA73_RS25160 or WP_000487685.1

179. Lysophospholipase L1 (2-acylglycerophosphoglycerol, n-C18:0), EC 3.1.1.5
   1-Acyl-sn-glycero-3-phosphoglycerol (n-C18:0) + H2O => Glycerophosphoglycerol + H+ + octadecanoate (n-C18:0)  (cytosol)
   Genes: SA73_RS25160 or WP_000487685.1

180. Lysophospholipase L1 (2-acylglycerophosphoglycerol, n-C18:1), EC 3.1.1.5
   1-Acyl-sn-glycero-3-phosphoglycerol (n-C18:1) + H2O => Glycerophosphoglycerol + H+ + octadecenoate (n-C18:1)  (cytosol)
   Genes: WP_000487685.1 or SA73_RS25160

181. Lysophospholipase L2 (2-acylglycerophosphotidate, n-C12:0), EC 3.1.1.5
   2-dodecanoyl-sn-glycerol 3-phosphate + H2O => laurate + Glycerol 3-phosphate + 2 H+  (cytosol)
   Genes: WP_000487685.1 or SA73_RS25160

182. Lysophospholipase L2 (2-acylglycerophosphotidate, n-C14:0), EC 3.1.1.5
   2-tetradecanoyl-sn-glycerol 3-phosphate + H2O => Glycerol 3-phosphate + 2 H+ + tetradecanoate (n-C14:0)  (cytosol)
   Genes: WP_000487685.1 or SA73_RS25160

183. Lysophospholipase L2 (2-acylglycerophosphotidate, n-C14:1), EC 3.1.1.5
   2-tetradec-7-enoyl-sn-glycerol 3-phosphate + H2O => Glycerol 3-phosphate + 2 H+ + tetradecenoate (n-C14:1)  (cytosol)
   Genes: SA73_RS25160 or WP_000487685.1

184. Lysophospholipase L2 (2-acylglycerophosphotidate, n-C16:0), EC 3.1.1.5
   2-hexadecanoyl-sn-glycerol 3-phosphate + H2O => Glycerol 3-phosphate + 2 H+ + Hexadecanoate (n-C16:0)  (cytosol)
   Genes: WP_000487685.1 or SA73_RS25160

185. Lysophospholipase L2 (2-acylglycerophosphotidate, n-C16:1), EC 3.1.1.5
   2-hexadec-9-enoyl-sn-glycerol 3-phosphate + H2O => Glycerol 3-phosphate + 2 H+ + Hexadecenoate (n-C16:1)  (cytosol)
   Genes: SA73_RS25160 or WP_000487685.1

186. Lysophospholipase L2 (2-acylglycerophosphotidate, n-C18:0), EC 3.1.1.5
   2-octadecanoyl-sn-glycerol 3-phosphate + H2O => Glycerol 3-phosphate + 2 H+ + octadecanoate (n-C18:0)  (cytosol)
   Genes: WP_000487685.1 or SA73_RS25160

187. Lysophospholipase L2 (2-acylglycerophosphotidate, n-C18:1), EC 3.1.1.5
   2-octadec-11-enoyl-sn-glycerol 3-phosphate + H2O => Glycerol 3-phosphate + 2 H+ + octadecenoate (n-C18:1)  (cytosol)
   Genes: WP_000487685.1 or SA73_RS25160

188. Lysophospholipase L2 (2-acylglycerophosphoethanolamine, n-C12:0), EC 3.1.1.5
   2-Acyl-sn-glycero-3-phosphoethanolamine (n-C12:0) + H2O => laurate + sn-Glycero-3-phosphoethanolamine + H+  (cytosol)
   Genes: WP_000487685.1 or SA73_RS25160

189. Lysophospholipase L2 (2-acylglycerophosphoethanolamine, n-C14:0), EC 3.1.1.5
   2-Acyl-sn-glycero-3-phosphoethanolamine (n-C14:0) + H2O => sn-Glycero-3-phosphoethanolamine + H+ + tetradecanoate (n-C14:0)  (cytosol)
   Genes: SA73_RS25160 or WP_000487685.1

190. Lysophospholipase L2 (2-acylglycerophosphoethanolamine, n-C14:1), EC 3.1.1.5
   2-Acyl-sn-glycero-3-phosphoethanolamine (n-C14:1) + H2O => sn-Glycero-3-phosphoethanolamine + H+ + tetradecenoate (n-C14:1)  (cytosol)
   Genes: SA73_RS25160 or WP_000487685.1

191. Lysophospholipase L2 (2-acylglycerophosphoethanolamine, n-C16:0), EC 3.1.1.5
   2-Acyl-sn-glycero-3-phosphoethanolamine (n-C16:0) + H2O => sn-Glycero-3-phosphoethanolamine + H+ + Hexadecanoate (n-C16:0)  (cytosol)
   Genes: SA73_RS25160 or WP_000487685.1

192. Lysophospholipase L2 (2-acylglycerophosphoethanolamine, n-C16:1), EC 3.1.1.5
   2-Acyl-sn-glycero-3-phosphoethanolamine (n-C16:1) + H2O => sn-Glycero-3-phosphoethanolamine + H+ + Hexadecenoate (n-C16:1)  (cytosol)
   Genes: WP_000487685.1 or SA73_RS25160

193. Lysophospholipase L2 (2-acylglycerophosphoethanolamine, n-C18:0), EC 3.1.1.5
   2-Acyl-sn-glycero-3-phosphoethanolamine (n-C18:0) + H2O => sn-Glycero-3-phosphoethanolamine + H+ + octadecanoate (n-C18:0)  (cytosol)
   Genes: SA73_RS25160 or WP_000487685.1

194. Lysophospholipase L2 (2-acylglycerophosphoethanolamine, n-C18:1), EC 3.1.1.5
   2-Acyl-sn-glycero-3-phosphoethanolamine (n-C18:1) + H2O => sn-Glycero-3-phosphoethanolamine + H+ + octadecenoate (n-C18:1)  (cytosol)
   Genes: SA73_RS25160 or WP_000487685.1

195. Lysophospholipase L2 (2-acylglycerophosphoglycerol, n-C12:0), EC 3.1.1.5
   2-Acyl-sn-glycero-3-phosphoglycerol (n-C12:0) + H2O => laurate + Glycerophosphoglycerol + H+  (cytosol)
   Genes: WP_000487685.1 or SA73_RS25160

196. Lysophospholipase L2 (2-acylglycerophosphoglycerol, n-C14:0), EC 3.1.1.5
   2-Acyl-sn-glycero-3-phosphoglycerol (n-C14:0) + H2O => Glycerophosphoglycerol + H+ + tetradecanoate (n-C14:0)  (cytosol)
   Genes: SA73_RS25160 or WP_000487685.1

197. Lysophospholipase L2 (2-acylglycerophosphoglycerol, n-C14:1), EC 3.1.1.5
   2-Acyl-sn-glycero-3-phosphoglycerol (n-C14:1) + H2O => Glycerophosphoglycerol + H+ + tetradecenoate (n-C14:1)  (cytosol)
   Genes: SA73_RS25160 or WP_000487685.1

198. Lysophospholipase L2 (2-acylglycerophosphoglycerol, n-C16:0), EC 3.1.1.5
   2-Acyl-sn-glycero-3-phosphoglycerol (n-C16:0) + H2O => Glycerophosphoglycerol + H+ + Hexadecanoate (n-C16:0)  (cytosol)
   Genes: SA73_RS25160 or WP_000487685.1

199. Lysophospholipase L2 (2-acylglycerophosphoglycerol, n-C16:1), EC 3.1.1.5
   2-Acyl-sn-glycero-3-phosphoglycerol (n-C16:1) + H2O => Glycerophosphoglycerol + H+ + Hexadecenoate (n-C16:1)  (cytosol)
   Genes: WP_000487685.1 or SA73_RS25160

200. Lysophospholipase L2 (2-acylglycerophosphoglycerol, n-C18:0), EC 3.1.1.5
   2-Acyl-sn-glycero-3-phosphoglycerol (n-C18:0) + H2O => Glycerophosphoglycerol + H+ + octadecanoate (n-C18:0)  (cytosol)
   Genes: SA73_RS25160 or WP_000487685.1

201. Lysophospholipase L2 (2-acylglycerophosphoglycerol, n-C18:1), EC 3.1.1.5
   2-Acyl-sn-glycero-3-phosphoglycerol (n-C18:1) + H2O => Glycerophosphoglycerol + H+ + octadecenoate (n-C18:1)  (cytosol)
   Genes: SA73_RS25160 or WP_000487685.1

202. Serine-phosphoethanolamine ethanolaminephosphohydrolase
   H2O + Serine phosphoethanolamine <=> O-phosphonatoethanaminium(1-) + H+ + L-serine  (cytosol)
   Genes: SA73_RS09640

203. Phosphoethanolamine Cytidyltransferase, EC 2.7.7.14
   CTP + O-phosphonatoethanaminium(1-) + H+ => CDP-ethanolamine(1-) + Diphosphate  (cytosol)
   Genes: SA73_RS09835

204. Alkyl Acylglycerol Phosphoethanolamine Transferase
   1-alkyl 2-acylglycerol + CDP-ethanolamine(1-) + H+ => 1-alkyl 2-acylglycerol 3-phosphoethanolamine + CMP + H2O  (cytosol)
   Genes: WP_000964138.1 or SA73_RS11785

205. S-Adenosyl-L-Methionine:Ethanolamine-Phosphate N-Methyltransferase, EC 2.1.1.103
   S-Adenosyl-L-methionine + O-phosphonatoethanaminium(1-) <=> N-methylethanolaminium phosphate(1-) + S-Adenosyl-L-homocysteine + H+  (cytosol)
   Genes: WP_000138962.1

206. CTP:N-methylethanolamine-phosphate cytidylyltransferase
   N-methylethanolaminium phosphate(1-) + CTP + H+ <=> CDP-N-methylethanolamine + Diphosphate  (cytosol)
   Genes: SA73_RS08360 or WP_000741640.1